De Novo Triacylglycerol Biosynthesis TG(14:0/20:3(8Z,11Z,14Z)/15:0) (SMP0159106, PW160775)

Organism: Bos taurus
Category: Metabolite Pathway / Metabolic
Propagated by homology from SMP0032472

Summary:
A triglyceride (TG, triacylglycerol, TAG, or triacylglyceride) is an ester derived from glycerol and three fatty acids. Triglycerides are the main constituents of body fat in humans and other animals, as well as vegetable fat. They are also present in the blood to enable the bidirectional transference of adipose fat and blood glucose from the liver, and are a major component of human skin oils. (Wikipedia) De novo biosynthesis of triglycerides is also known as the phosphatidic acid pathway, and it is mainly associated with the liver and adipose tissue. All membrane-localized enzymes are coloured dark green in the image. First, dihydroxyacetone phosphate (or glycerone phosphate) from glycolysis is used by the cytosolic enzyme glycerol-3-phosphate dehydrogenase [NAD(+)] to synthesize sn-glycerol 3-phosphate. Second, the mitochondrial outer membrane enzyme glycerol-3-phosphate acyltransferase esterifies an acyl-group to the sn-1 position of sn-glycerol 3-phosphate to form 1-acyl-sn-glycerol 3-phosphate (lysophosphatidic acid or LPA). The next three steps are localized to the endoplasmic reticulum membrane. The enzyme 1-acyl-sn-glycerol-3-phosphate acyltransferase converts LPA into phosphatidic acid (1,2-diacyl-sn-glycerol 3-phosphate) by esterifying an acyl-group to the sn-2 position of the glycerol backbone. Next, magnesium-dependent phosphatidate phosphatase catalyzes the conversion of phosphatidic acid into diacylglycerol. Last, the enzyme diacylglycerol O-acyltransferase synthesizes triacylglycerol from diacylglycerol and a fatty acyl-CoA.

Reactions among these elements:
1. Dihydroxyacetone phosphate + NADH => Glycerol 3-phosphate + NAD; catalyst: Glycerol-3-phosphate dehydrogenase [NAD(+)], cytoplasmic (GPD1)
2. Tetradecanoyl-CoA  + Glycerol 3-phosphate => Coenzyme A + LysoPA(14:0/0:0); catalyst: Glycerol-3-phosphate acyltransferase (GNPAT), glycerol-3-phosphate acyltransferase
3. LysoPA(14:0/0:0) + Dihomo-γ-Linolenoyl-CoA => Coenzyme A + PA(14:0/20:3(8Z,11Z,14Z)); catalyst: 1-Acyl-sn-glycerol-3-phosphate acyltransferase (AGPAT1)
4. PA(14:0/20:3(8Z,11Z,14Z)) + Water => DG(14:0/20:3(8Z,11Z,14Z)/0:0) + Phosphate; catalyst: Phosphatidate phosphatase
5. DG(14:0/20:3(8Z,11Z,14Z)/0:0) + Pentadecanoyl-CoA => TG(14:0/20:3(8Z,11Z,14Z)/15:0) + Coenzyme A; catalyst: Diacylglycerol O-acyltransferase

Proteins:
Glycerol-3-phosphate dehydrogenase [NAD(+)], cytoplasmic (GPD1, Q5EA88)

Metabolites:
Coenzyme A; DG(14:0/20:3(8Z,11Z,14Z)/0:0); Dihomo-γ-Linolenoyl-CoA; Dihydroxyacetone phosphate; Glycerol 3-phosphate; Hydrogen Ion; LysoPA(14:0/0:0); NAD; NADH; PA(14:0/20:3(8Z,11Z,14Z)); Pentadecanoyl-CoA; Phosphate; Tetradecanoyl-CoA ; TG(14:0/20:3(8Z,11Z,14Z)/15:0); Water

References:
PMID 16305752, PMID 16276094, PMID 11860120, PMID 19393038, PMID 11827942, PMID 12077321